# Arginine and proline metabolism - Klebsiella pneumoniae subsp. pneumoniae 1084 (serotype K1)
KEGG pathway kpp00330
Organism: Klebsiella pneumoniae subsp. pneumoniae 1084 (serotype K1) (Prokaryotes > Bacteria > Enterobacteria > Klebsiella)
The steps and any description are KEGG's general ones. This genome's genes are matched to them by orthology.
Class: Metabolism > Amino acid metabolism

[GABA biosynthesis, prokaryotes, putrescine => GABA (module M00136, complete in this genome)]
1) Putrescine => gamma-L-Glutamylputrescine. ATP + L-Glutamate + Putrescine <=> ADP + Orthophosphate + gamma-L-Glutamylputrescine (R07414, EC 6.3.1.11). Catalysed by gamma-glutamylputrescine synthase: A79E_3212.
2) gamma-L-Glutamylputrescine => gamma-Glutamyl-gamma-aminobutyraldehyde. gamma-L-Glutamylputrescine + H2O + Oxygen <=> gamma-Glutamyl-gamma-aminobutyraldehyde + Ammonia + Hydrogen peroxide (R07415, EC 1.4.3.-). Catalysed by gamma-glutamylputrescine oxidase: A79E_3216, A79E_3715.
3) gamma-Glutamyl-gamma-aminobutyraldehyde => 4-(L-gamma-Glutamylamino)butanoate. gamma-Glutamyl-gamma-aminobutyraldehyde + NAD+ + H2O <=> 4-(L-gamma-Glutamylamino)butanoate + NADH + H+ (R07417, EC 1.2.1.99). Catalysed by 4-(gamma-glutamylamino)butanal dehydrogenase: A79E_3215. Alternatively: gamma-Glutamyl-gamma-aminobutyraldehyde + NADP+ + H2O <=> 4-(L-gamma-Glutamylamino)butanoate + NADPH + H+ (R07418, EC 1.2.1.99). Catalysed by 4-(gamma-glutamylamino)butanal dehydrogenase: A79E_3215.
4) 4-(L-gamma-Glutamylamino)butanoate => 4-Aminobutanoate. 4-(L-gamma-Glutamylamino)butanoate + H2O <=> 4-Aminobutanoate + L-Glutamate (R07419, EC 3.5.1.94). Catalysed by gamma-glutamyl-gamma-aminobutyrate hydrolase: A79E_3213.

[Arginine succinyltransferase pathway, arginine => glutamate (module M00879, complete in this genome)]
1) L-Arginine => N2-Succinyl-L-arginine. Succinyl-CoA + L-Arginine <=> CoA + N2-Succinyl-L-arginine (R00832, EC 2.3.1.109). Catalysed by arginine N-succinyltransferase: A79E_2744, A79E_2965.
2) N2-Succinyl-L-arginine => N2-Succinyl-L-ornithine. N2-Succinyl-L-arginine + 2 H2O <=> N2-Succinyl-L-ornithine + CO2 + 2 Ammonia (R04189, EC 3.5.3.23). Catalysed by succinylarginine dihydrolase: A79E_2742, A79E_2963.
3) N2-Succinyl-L-ornithine => N-Succinyl-L-glutamate 5-semialdehyde. N2-Succinyl-L-ornithine + 2-Oxoglutarate <=> N-Succinyl-L-glutamate 5-semialdehyde + L-Glutamate (R04217, EC 2.6.1.81). Catalysed by succinylornithine aminotransferase: A79E_2745, A79E_2966.
4) N-Succinyl-L-glutamate 5-semialdehyde => N-Succinyl-L-glutamate. N-Succinyl-L-glutamate 5-semialdehyde + NAD+ + H2O <=> N-Succinyl-L-glutamate + NADH + H+ (R05049, EC 1.2.1.71). Catalysed by succinylglutamic semialdehyde dehydrogenase: A79E_2743, A79E_2964.
5) N-Succinyl-L-glutamate => L-Glutamate. N-Succinyl-L-glutamate + H2O <=> L-Glutamate + Succinate (R00411, EC 3.5.1.96). Catalysed by succinylglutamate desuccinylase: A79E_2741, A79E_2962.

[Polyamine biosynthesis, arginine => agmatine => putrescine => spermidine (module M00133, complete in this genome)]
1) L-Arginine => Agmatine. L-Arginine <=> Agmatine + CO2 (R00566, EC 4.1.1.19). Catalysed by arginine decarboxylase: A79E_0745.
2) Agmatine => Putrescine. Agmatine + H2O <=> Putrescine + Urea (R01157, EC 3.5.3.11). Catalysed by agmatinase: A79E_0746.
3) New starting compound: S-Adenosyl-L-methionine => S-Adenosylmethioninamine. S-Adenosyl-L-methionine + H+ <=> S-Adenosylmethioninamine + CO2 (R00178, EC 4.1.1.50). Catalysed by S-adenosylmethionine decarboxylase: A79E_4172.
4) S-Adenosylmethioninamine + Putrescine => Spermidine. S-Adenosylmethioninamine + Putrescine <=> 5'-Methylthioadenosine + Spermidine (R01920, EC 2.5.1.16). Catalysed by spermidine synthase: A79E_4171.

[Proline biosynthesis, glutamate => proline (module M00015, complete in this genome)]
1) L-Glutamate => L-Glutamyl 5-phosphate. ATP + L-Glutamate <=> ADP + L-Glutamyl 5-phosphate (R00239, EC 2.7.2.11). Catalysed by glutamate 5-kinase: A79E_4009.
2) L-Glutamyl 5-phosphate => L-Glutamate 5-semialdehyde. L-Glutamate 5-semialdehyde + Orthophosphate + NADP+ <=> L-Glutamyl 5-phosphate + NADPH + H+ (R03313, EC 1.2.1.41). Catalysed by glutamate-5-semialdehyde dehydrogenase: A79E_4010.
3) L-Glutamate 5-semialdehyde <=> (S)-1-Pyrroline-5-carboxylate. L-Glutamate 5-semialdehyde <=> (S)-1-Pyrroline-5-carboxylate + H2O (R03314). Non-enzymatic.
4) (S)-1-Pyrroline-5-carboxylate <=> L-Proline. L-Proline + NADP+ <=> (S)-1-Pyrroline-5-carboxylate + NADPH + H+ (R01251, EC 1.5.1.2). Catalysed by pyrroline-5-carboxylate reductase: A79E_3956.

[Proline degradation, proline => glutamate (module M00970, complete in this genome)]
1) L-Proline => (S)-1-Pyrroline-5-carboxylate. L-Proline + Quinone <=> (S)-1-Pyrroline-5-carboxylate + Hydroquinone (R01253, EC 1.5.5.2). Catalysed by RHH-type transcriptional regulator, proline utilization regulon repressor / proline dehydrogenase / delta 1-pyrroline-5-carboxylate dehydrogenase: A79E_3191.
2) (S)-1-Pyrroline-5-carboxylate <=> L-Glutamate 5-semialdehyde. L-Glutamate 5-semialdehyde <=> (S)-1-Pyrroline-5-carboxylate + H2O (R03314). Non-enzymatic.
3) L-Glutamate 5-semialdehyde => L-Glutamate. L-Glutamate 5-semialdehyde + NADP+ + H2O <=> L-Glutamate + NADPH + H+ (R13148, EC 1.2.1.88). Catalysed by RHH-type transcriptional regulator, proline utilization regulon repressor / proline dehydrogenase / delta 1-pyrroline-5-carboxylate dehydrogenase: A79E_3191.

[Further reactions]
- (S)-1-Pyrroline-5-carboxylate <=> L-Proline. L-Proline + NAD+ <=> (S)-1-Pyrroline-5-carboxylate + NADH + H+ (R01248, EC 1.5.1.2). Catalysed by pyrroline-5-carboxylate reductase: A79E_3956.
- L-Ornithine => Putrescine. L-Ornithine <=> Putrescine + CO2 (R00670, EC 4.1.1.17). Catalysed by ornithine decarboxylase: A79E_0719.
- 4-Guanidinobutanoate <=> 4-Aminobutanoate. 4-Guanidinobutanoate + H2O <=> 4-Aminobutanoate + Urea (R01990, EC 3.5.3.7). Catalysed by guanidinobutyrase: A79E_1130.
- 4-Aminobutyraldehyde => 4-Aminobutanoate. 4-Aminobutyraldehyde + NAD+ + H2O <=> 4-Aminobutanoate + NADH + H+ (R02549, EC 1.2.1.19). Catalysed by aminobutyraldehyde dehydrogenase: A79E_2324.
- Putrescine => N-Acetylputrescine. Acetyl-CoA + Putrescine <=> CoA + N-Acetylputrescine (R01154, EC 2.3.1.57). Catalysed by diamine N-acetyltransferase: A79E_2653.
- Putrescine => 4-Aminobutyraldehyde. Putrescine + 2-Oxoglutarate <=> 4-Aminobutyraldehyde + L-Glutamate (R01155, EC 2.6.1.82). Catalysed by putrescine aminotransferase: A79E_0616.
- Creatinine <=> Creatine. Creatinine + H2O <=> Creatine (R01884, EC 3.5.2.10). Catalysed by creatinine amidohydrolase: A79E_2211.
- Creatinine => N-Methylhydantoin. Creatinine + H2O <=> N-Methylhydantoin + Ammonia (R02922, EC 3.5.4.21). Catalysed by cytosine/creatinine deaminase: A79E_0360, A79E_3608, A79E_2213.
- L-Glutamate 5-semialdehyde => L-Glutamate. L-Glutamate 5-semialdehyde + NAD+ + H2O <=> L-Glutamate + NADH + H+ (R00245, EC 1.2.1.88). Catalysed by RHH-type transcriptional regulator, proline utilization regulon repressor / proline dehydrogenase / delta 1-pyrroline-5-carboxylate dehydrogenase: A79E_3191.
- (S)-1-Pyrroline-5-carboxylate => L-Glutamate. (S)-1-Pyrroline-5-carboxylate + NAD+ + 2 H2O <=> L-Glutamate + NADH + H+ (R00707, EC 1.2.1.88). Catalysed by RHH-type transcriptional regulator, proline utilization regulon repressor / proline dehydrogenase / delta 1-pyrroline-5-carboxylate dehydrogenase: A79E_3191.
- L-1-Pyrroline-3-hydroxy-5-carboxylate => Hydroxyproline. Hydroxyproline + NAD+ <=> L-1-Pyrroline-3-hydroxy-5-carboxylate + NADH + H+ (R03291, EC 1.5.1.2). Catalysed by pyrroline-5-carboxylate reductase: A79E_3956.
- L-1-Pyrroline-3-hydroxy-5-carboxylate => Hydroxyproline. Hydroxyproline + NADP+ <=> L-1-Pyrroline-3-hydroxy-5-carboxylate + NADPH + H+ (R03293, EC 1.5.1.2). Catalysed by pyrroline-5-carboxylate reductase: A79E_3956.
- L-4-Hydroxyglutamate semialdehyde => L-erythro-4-Hydroxyglutamate. L-erythro-4-Hydroxyglutamate + NADH + H+ <=> L-4-Hydroxyglutamate semialdehyde + NAD+ + H2O (R05051, EC 1.2.1.88). Catalysed by RHH-type transcriptional regulator, proline utilization regulon repressor / proline dehydrogenase / delta 1-pyrroline-5-carboxylate dehydrogenase: A79E_3191.
- L-erythro-4-Hydroxyglutamate => (4R)-4-Hydroxy-2-oxoglutarate. L-erythro-4-Hydroxyglutamate + 2-Oxoglutarate <=> (4R)-4-Hydroxy-2-oxoglutarate + L-Glutamate (R05052, EC 2.6.1.1). Catalysed by aspartate aminotransferase: A79E_3282.
- L-1-Pyrroline-3-hydroxy-5-carboxylate => L-erythro-4-Hydroxyglutamate. L-1-Pyrroline-3-hydroxy-5-carboxylate + NAD+ + 2 H2O <=> L-erythro-4-Hydroxyglutamate + NADH + H+ (R04444, EC 1.2.1.88). Catalysed by RHH-type transcriptional regulator, proline utilization regulon repressor / proline dehydrogenase / delta 1-pyrroline-5-carboxylate dehydrogenase: A79E_3191.
- L-1-Pyrroline-3-hydroxy-5-carboxylate => L-erythro-4-Hydroxyglutamate. L-1-Pyrroline-3-hydroxy-5-carboxylate + NADP+ + 2 H2O <=> L-erythro-4-Hydroxyglutamate + NADPH + H+ (R04445, EC 1.2.1.88). Catalysed by RHH-type transcriptional regulator, proline utilization regulon repressor / proline dehydrogenase / delta 1-pyrroline-5-carboxylate dehydrogenase: A79E_3191.

[Modules complete in this genome]
- Polyamine biosynthesis, arginine => agmatine => putrescine => spermidine (M00133)
- GABA biosynthesis, prokaryotes, putrescine => GABA (M00136)
- Proline biosynthesis, glutamate => proline (M00015)
- Arginine succinyltransferase pathway, arginine => glutamate (M00879)
- Proline degradation, proline => glutamate (M00970)
